# Vancomycin resistance - Pseudomonas syringae CC1557
KEGG pathway psyr01502
Organism: Pseudomonas syringae CC1557 (Prokaryotes > Bacteria > other Gammaproteobacteria > Pseudomonas)
Projected from a reference pathway through KEGG orthologs, so not all of it need apply to this organism.
Class: Human Diseases > Drug resistance: antimicrobial

Vancomycin (VCM) is a glycopeptide antibiotic agent that inhibits the synthesis of peptidolgycan in the production of bacterial cell walls. It is active in most Gram-positive bacteria and acts by binding to the D-Ala-D-Ala C-terminus of pentapeptide, thus blocking the addition of subunits to the peptidoglycan backbone. The resistance to VCM was first described among enterococci in the late 1980s in Europe. Subsequently, vancomycin-resistant enteococci (VRE) have been observed in many countries. The genes encoding resistance are carried on plasmids that can tranfer themselves from cell to cell and on tranponsons that can jump from plamids to the chromosome. Up to now, at least six resistance operon types are characterized, namely VanA, VanB, VanC, VanD, VanE and VanG. The VanA and VanB operons are detected on plasmids or in the chromosome, whereas the rest are found in the chromosome. In addition, Streptomyces, which is non-pathogenic, non-glycopeptide-producing actinomycete, also shows high-level resistance to VCM. In Streptomyces, novel genes (vanK and vanJ) are characterized with no counterparts found in the resistance clusters of pathogenic bacteria. The expression of vancomycin resistance pathway is induced by the VanS-VanR two component system, and D-Ala-D-Lac or D-Ala-D-Ser dipsipeptides are formed in place of D-Ala-D-Ala dipeptide. Thus, VCM cannot bind to pentadepsipeptide[D-Lac] or pentadepsipeptide[D-Ser]. The D-Ala-D-Lac variation shows high levels of resistance to VCM, especially in VanA type, wheras the D-Ala-D-Ser variation shows low levels of resistance. The modified pepidoglycan can interact with cross-linking enzymes (PBPs), thus cell wall is successfully formed.

Genes
- N018_04715: D-alanine--D-alanine ligase [K01921; EC 6.3.2.4]
- N018_05920: D-alanine--D-alanine ligase [K01921; EC 6.3.2.4]
- N018_00430: alanine racemase [K01775; EC 5.1.1.1]
- N018_04685: UDP-N-acetylmuramoyl-tripeptide--D-alanyl-D-alanine ligase [K01929; EC 6.3.2.10]
- mraY (N018_04690): phospho-N-acetylmuramoyl-pentapeptide-transferase [K01000; EC 2.7.8.13]
- N018_04705: UDP-diphospho-muramoylpentapeptide beta-N-acetylglucosaminyltransferase [K02563; EC 2.4.1.227]

Related pathways
- Peptidoglycan biosynthesis
